iMF217_v2 (mfondi/CDKL5_recombinant_production): Fatty acid biosynthesis
Organism: an organism or community that the file does not name
33 reactions and 21 genes.
The model file names no subsystems; reactions are grouped by the subsystem or pathway that their identifiers have in BiGG, VMH, KEGG or MetaCyc, so a group may be only a fragment of its pathway.

1. Tetradecanoyl-[acyl-carrier protein]:malonyl-CoA (rxn05323), EC 1.3.1.9, 2.3.1.86
   NAD + Myristoyl-ACP ⇌ NADH + H+ + (2E)-Tetradecenoyl-[acp]  (cytosol)
   Genes: PSHA_RS04295
   Note: KEGG_RID:R04966
PROTEIN_CLASS:1.3.1.9

2. (3R)-3-Hydroxypalmitoyl-[acyl-carrier-protein] hydro-lyase (rxn05335), EC 2.3.1.85, 2.3.1.86, 4.2.1.59
   HMA ⇌ H2O + (2E)-Tetradecenoyl-[acp]  (cytosol)
   Genes: PSHA_RS10005 or PSHA_RS07345
   Note: KEGG_RID:R04568
PROTEIN_CLASS:2.3.1.85

3. (3R)-3-Hydroxybutanoyl-[acyl-carrier-protein] hydro-lyase (rxn05333), EC 2.3.1.85, 2.3.1.86, 4.2.1.58
   (R)-3-Hydroxydecanoyl-[acyl-carrier protein] ⇌ H2O + (2E)-Decenoyl-[acp]  (cytosol)
   Genes: PSHA_RS10005 or PSHA_RS07345
   Note: KEGG_RID:R04535
PROTEIN_CLASS:2.3.1.85

4. Decanoyl-[acyl-carrier protein]:malonyl-CoA (rxn05327), EC 1.3.1.9, 2.3.1.86
   NAD + Decanoyl-ACP ⇌ NADH + H+ + (2E)-Decenoyl-[acp]  (cytosol)
   Genes: PSHA_RS04295
   Note: KEGG_RID:R04961
PROTEIN_CLASS:1.3.1.9

5. (3R)-3-Hydroxybutanoyl-[acyl-carrier-protein] hydro-lyase (rxn05330), EC 2.3.1.85, 2.3.1.86, 4.2.1.58
   D-3-Hydroxyhexanoyl-[acp] ⇌ H2O + (2E)-Hexenoyl-[acp]  (cytosol)
   Genes: PSHA_RS10005 or PSHA_RS07345
   Note: KEGG_RID:R04954
PROTEIN_CLASS:2.3.1.85

6. Hexanoyl-[acyl-carrier protein]:malonyl-CoA (rxn05326), EC 1.3.1.9, 2.3.1.86
   NAD + Hexanoyl-ACP ⇌ NADH + H+ + (2E)-Hexenoyl-[acp]  (cytosol)
   Genes: PSHA_RS04295
   Note: KEGG_RID:R04955
PROTEIN_CLASS:1.3.1.9

7. Hexadecanoyl-[acyl-carrier protein]:malonyl-CoA (rxn05328), EC 1.3.1.9, 2.3.1.86
   NAD + hexadecanoyl-acp ⇌ NADH + H+ + (2E)-Hexadecenoyl-[acp]  (cytosol)
   Genes: PSHA_RS04295
   Note: KEGG_RID:R04969
PROTEIN_CLASS:1.3.1.9

8. (3R)-3-Hydroxypalmitoyl-[acyl-carrier-protein] hydro-lyase (rxn05332), EC 2.3.1.85, 2.3.1.86, 4.2.1.61
   R-3-hydroxypalmitoyl-acyl-carrierprotein- ⇌ H2O + (2E)-Hexadecenoyl-[acp]  (cytosol)
   Genes: PSHA_RS10005 or PSHA_RS07345
   Note: KEGG_RID:R04544
PROTEIN_CLASS:2.3.1.85

9. (3R)-3-Hydroxyoctanoyl-[acyl-carrier-protein]:NADP+ oxidoreductase (rxn05341), EC 1.1.1.100, 2.3.1.85, 2.3.1.86
   NADP + (R)-3-Hydroxyoctanoyl-[acyl-carrier protein] ⇌ NADPH + H+ + 3-oxooctanoyl-acp  (cytosol)
   Genes: (PSHA_RS09285 and PSHA_RS04370 and PSHA_RS10505 and PSHA_RS10615) or PSHA_RS08865 or PSHA_RS04275 or PSHA_RS04355
   Note: KEGG_RID:R04536
PROTEIN_CLASS:1.1.1.100

10. (3R)-3-Hydroxybutanoyl-[acyl-carrier-protein] hydro-lyase (rxn05334), EC 2.3.1.85, 2.3.1.86, 4.2.1.58
   (R)-3-Hydroxyoctanoyl-[acyl-carrier protein] ⇌ H2O + (2E)-Octenoyl-[acp]  (cytosol)
   Genes: PSHA_RS10005 or PSHA_RS07345
   Note: KEGG_RID:R04537
PROTEIN_CLASS:2.3.1.85

11. Octanoyl-[acyl-carrier protein]:malonyl-CoA (rxn05325), EC 1.3.1.9, 2.3.1.86
   NAD + Octanoyl-ACP ⇌ NADH + H+ + (2E)-Octenoyl-[acp]  (cytosol)
   Genes: PSHA_RS04295
   Note: KEGG_RID:R04958
PROTEIN_CLASS:1.3.1.9

12. (3R)-3-Hydroxytetradecanoyl-[acyl-carrier-protein]:NADP+ (rxn05342), EC 1.1.1.100, 2.3.1.85, 2.3.1.86
   NADP + HMA ⇌ NADPH + H+ + 3-oxotetradecanoyl-acp  (cytosol)
   Genes: (PSHA_RS09285 and PSHA_RS04370 and PSHA_RS10505 and PSHA_RS10615) or PSHA_RS08865 or PSHA_RS04275 or PSHA_RS04355
   Note: KEGG_RID:R04566
PROTEIN_CLASS:1.1.1.100

13. Dodecanoyl-[acyl-carrier protein]:malonyl-CoA (rxn05324), EC 1.3.1.9, 2.3.1.86
   NAD + Dodecanoyl-ACP ⇌ NADH + H+ + (2E)-Dodecenoyl-[acp]  (cytosol)
   Genes: PSHA_RS04295
   Note: KEGG_RID:R04724
PROTEIN_CLASS:1.3.1.9

14. (3R)-3-Hydroxybutanoyl-[acyl-carrier-protein] hydro-lyase (rxn05331), EC 2.3.1.85, 2.3.1.86, 4.2.1.58
   D-3-Hydroxydodecanoyl-[acp] ⇌ H2O + (2E)-Dodecenoyl-[acp]  (cytosol)
   Genes: PSHA_RS10005 or PSHA_RS07345
   Note: KEGG_RID:R04965
PROTEIN_CLASS:2.3.1.85

15. Butyryl-[acyl-carrier protein]:malonyl-CoA (rxn05322), EC 1.3.1.9, 2.3.1.86
   NAD + Butyryl-ACP ⇌ NADH + H+ + But-2-enoyl-[acyl-carrier protein]  (cytosol)
   Genes: PSHA_RS04295
   Note: KEGG_RID:R04429
PROTEIN_CLASS:1.3.1.9

16. (3R)-3-Hydroxybutanoyl-[acyl-carrier-protein] hydro-lyase (rxn05329), EC 4.2.1.58
   (R)-3-Hydroxybutanoyl-[acyl-carrier protein] ⇌ H2O + But-2-enoyl-[acyl-carrier protein]  (cytosol)
   Genes: PSHA_RS10005 or PSHA_RS07345
   Note: KEGG_RID:R04428
PROTEIN_CLASS:4.2.1.58

17. hexadecanoyl-ACP:[acyl-carrier-protein] transferase (rxn05458), EC 2.3.1.2
   CoA + hexadecanoyl-acp ⇌ Palmitoyl-CoA + ACP  (cytosol)
   Genes: PSHA_RS08870

18. acetyl-CoA:[acyl-carrier-protein] S-acetyltransferase (rxn05349), EC 2.3.1.179, 2.3.1.180, 2.3.1.38
   Acetyl-CoA + ACP ⇌ CoA + Acetyl-ACP  (cytosol)
   Genes: (PSHA_RS08855 and PSHA_RS16310) or (PSHA_RS16310 and PSHA_RS06795)
   Note: KEGG_RID:R01624
PROTEIN_CLASS:2.3.1.180

19. Acyl-[acyl-carrier-protein]:malonyl-[acyl-carrier-protein] (rxn05347), EC 2.3.1.179, 2.3.1.180, 2.3.1.41
   H+ + Malonyl-acyl-carrierprotein- + Acetyl-ACP → CO2 + Acetoacetyl-ACP + ACP  (cytosol)
   Genes: (PSHA_RS08855 and PSHA_RS16310) or (PSHA_RS16310 and PSHA_RS06795) or PSHA_RS10295
   Note: KEGG_RID:R04355
PROTEIN_CLASS:2.3.1.41

20. (3R)-3-Hydroxybutanoyl-[acyl-carrier protein]:NADP+ oxidoreductase (rxn05339), EC 1.1.1.100, 2.3.1.85, 2.3.1.86
   NADP + (R)-3-Hydroxybutanoyl-[acyl-carrier protein] ⇌ NADPH + H+ + Acetoacetyl-ACP  (cytosol)
   Genes: (PSHA_RS09285 and PSHA_RS04370 and PSHA_RS10505 and PSHA_RS10615) or PSHA_RS08865 or PSHA_RS04275 or PSHA_RS04355
   Note: KEGG_RID:R04533
PROTEIN_CLASS:1.1.1.100

21. malonyl-ACP:[acyl-carrier-protein] transferase (rxn05465), EC 2.3.1.39, 2.3.1.85, 2.3.1.86
   Malonyl-CoA + ACP ⇌ CoA + Malonyl-acyl-carrierprotein-  (cytosol)
   Genes: PSHA_RS08870
   Note: KEGG_RID:R01626
PROTEIN_CLASS:2.3.1.39

22. Decanoyl-[acyl-carrier protein]:malonyl-[acyl-carrier-protein] (rxn05348), EC 2.3.1.179, 2.3.1.180, 2.3.1.41
   H+ + Decanoyl-ACP + Malonyl-acyl-carrierprotein- → CO2 + 3-oxododecanoyl-acp + ACP  (cytosol)
   Genes: (PSHA_RS08855 and PSHA_RS16310) or (PSHA_RS16310 and PSHA_RS06795) or PSHA_RS10295
   Note: KEGG_RID:R04963
PROTEIN_CLASS:2.3.1.41

23. (3R)-3-Hydroxydodecanoyl-[acyl-carrier-protein]:NADP+ oxidoreductase (rxn05340), EC 1.1.1.100, 2.3.1.85, 2.3.1.86
   NADP + D-3-Hydroxydodecanoyl-[acp] ⇌ NADPH + H+ + 3-oxododecanoyl-acp  (cytosol)
   Genes: (PSHA_RS09285 and PSHA_RS04370 and PSHA_RS10505 and PSHA_RS10615) or PSHA_RS08865 or PSHA_RS04275 or PSHA_RS04355
   Note: KEGG_RID:R04964
PROTEIN_CLASS:1.1.1.100

24. butyryl-[acyl-carrier protein]:malonyl-[acyl-carrier-protein] (rxn05346), EC 2.3.1.179, 2.3.1.180, 2.3.1.41
   H+ + Butyryl-ACP + Malonyl-acyl-carrierprotein- → CO2 + 3-Oxohexanoyl-[acp] + ACP  (cytosol)
   Genes: (PSHA_RS08855 and PSHA_RS16310) or (PSHA_RS16310 and PSHA_RS06795) or PSHA_RS10295
   Note: KEGG_RID:R04952
PROTEIN_CLASS:2.3.1.41

25. (3R)-3-Hydroxyhexanoyl-[acyl-carrier-protein]:NADP+ oxidoreductase (rxn05337), EC 1.1.1.100, 2.3.1.85, 2.3.1.86
   NADP + D-3-Hydroxyhexanoyl-[acp] ⇌ NADPH + H+ + 3-Oxohexanoyl-[acp]  (cytosol)
   Genes: (PSHA_RS09285 and PSHA_RS04370 and PSHA_RS10505 and PSHA_RS10615) or PSHA_RS08865 or PSHA_RS04275 or PSHA_RS04355
   Note: KEGG_RID:R04953
PROTEIN_CLASS:1.1.1.100

26. Tetradecanoyl-[acyl-carrier protein]:malonyl-[acyl-carrier-protein] (rxn05344), EC 2.3.1.179, 2.3.1.180, 2.3.1.41
   H+ + Myristoyl-ACP + Malonyl-acyl-carrierprotein- → CO2 + 3-oxohexadecanoyl-acp + ACP  (cytosol)
   Genes: (PSHA_RS08855 and PSHA_RS16310) or (PSHA_RS16310 and PSHA_RS06795) or PSHA_RS10295
   Note: KEGG_RID:R04968
PROTEIN_CLASS:2.3.1.41

27. (3R)-3-Hydroxypalmitoyl-[acyl-carrier-protein]:NADP+ oxidoreductase (rxn05336), EC 1.1.1.100, 2.3.1.85, 2.3.1.86
   NADP + R-3-hydroxypalmitoyl-acyl-carrierprotein- ⇌ NADPH + H+ + 3-oxohexadecanoyl-acp  (cytosol)
   Genes: (PSHA_RS09285 and PSHA_RS04370 and PSHA_RS10505 and PSHA_RS10615) or PSHA_RS08865 or PSHA_RS04275 or PSHA_RS04355
   Note: KEGG_RID:R04543
PROTEIN_CLASS:1.1.1.100

28. hexanoyl-[acyl-carrier protein]:malonyl-[acyl-carrier-protein] (rxn05350), EC 2.3.1.179, 2.3.1.180, 2.3.1.41
   H+ + Hexanoyl-ACP + Malonyl-acyl-carrierprotein- → CO2 + 3-oxooctanoyl-acp + ACP  (cytosol)
   Genes: (PSHA_RS08855 and PSHA_RS16310) or (PSHA_RS16310 and PSHA_RS06795) or PSHA_RS10295
   Note: KEGG_RID:R04957
PROTEIN_CLASS:2.3.1.41

29. dodecanoyl-[acyl-carrier-protein]:malonyl-[acyl-carrier-protein] (rxn05345), EC 2.3.1.179, 2.3.1.180, 2.3.1.41
   H+ + Dodecanoyl-ACP + Malonyl-acyl-carrierprotein- → CO2 + 3-oxotetradecanoyl-acp + ACP  (cytosol)
   Genes: (PSHA_RS08855 and PSHA_RS16310) or (PSHA_RS16310 and PSHA_RS06795) or PSHA_RS10295
   Note: KEGG_RID:R04726
PROTEIN_CLASS:2.3.1.41

30. Octanoyl-[acyl-carrier protein]:malonyl-[acyl-carrier-protein] (rxn05343), EC 2.3.1.179, 2.3.1.180, 2.3.1.41
   H+ + Octanoyl-ACP + Malonyl-acyl-carrierprotein- → CO2 + 3-oxodecanoyl-acp + ACP  (cytosol)
   Genes: (PSHA_RS08855 and PSHA_RS16310) or (PSHA_RS16310 and PSHA_RS06795) or PSHA_RS10295
   Note: KEGG_RID:R04960
PROTEIN_CLASS:2.3.1.41

31. (3R)-3-Hydroxydecanoyl-[acyl-carrier-protein]:NADP+ oxidoreductase (rxn05338), EC 1.1.1.100, 2.3.1.85, 2.3.1.86
   NADP + (R)-3-Hydroxydecanoyl-[acyl-carrier protein] ⇌ NADPH + H+ + 3-oxodecanoyl-acp  (cytosol)
   Genes: (PSHA_RS09285 and PSHA_RS04370 and PSHA_RS10505 and PSHA_RS10615) or PSHA_RS08865 or PSHA_RS04275 or PSHA_RS04355
   Note: KEGG_RID:R04534
PROTEIN_CLASS:1.1.1.100

32. Palmitate:CoA ligase (AMP-forming) (rxn00947), EC 6.2.1.3
   ATP + CoA + H+ + Palmitate → PPi + AMP + Palmitoyl-CoA  (cytosol)
   Genes: (PSHA_RS06855 and PSHA_RS17250) or (PSHA_RS10520 and PSHA_RS10530)
   Note: KEGG_RID:R01280
PROTEIN_CLASS:6.2.1.3

33. Acetyl-CoA:carbon-dioxide ligase (ADP-forming) (rxn00533), EC 6.4.1.2
   ATP + Acetyl-CoA + H2CO3 ⇌ ADP + Phosphate + H+ + Malonyl-CoA  (cytosol)
   Genes: PSHA_RS07135 and PSHA_RS01315
   Note: KEGG_RID:R00742
PROTEIN_CLASS:6.4.1.2

Genes: PSHA_RS04295, PSHA_RS10005, PSHA_RS07345, PSHA_RS09285, PSHA_RS04370, PSHA_RS10505, PSHA_RS10615, PSHA_RS08865, PSHA_RS04275, PSHA_RS04355, PSHA_RS08855, PSHA_RS16310, PSHA_RS06795, PSHA_RS10295, PSHA_RS08870, PSHA_RS06855, PSHA_RS17250, PSHA_RS10520, PSHA_RS10530, PSHA_RS07135, PSHA_RS01315